SRR9274942.asm1 (Gibbons-Lab/2021_microbiome_course_data): Mannan Metabolism
Organism: an organism or community that the file does not name
4 reactions and 1 gene.
The model file names no subsystems; reactions are grouped by the subsystem or pathway that their identifiers have in BiGG, VMH, KEGG or MetaCyc, so a group may be only a fragment of its pathway.

1. Hydrolysis of galactomannan
   Galactomannan(n=4 repeat units mannose, alpha-1,4 man) + 3 H2O => D-Galactose + 3 D-Mannose  (cytosol)
   Genes: k141_30_47

2. Hydrolysis of galactomannan
   Galactomannan(n=6 repeat units mannose, alpha-1,4 man) + 5 H2O => 2 D-Galactose + 4 D-Mannose  (cytosol)
   Genes: k141_30_47

3. Mannase
   H2O + Mannotriose (beta-1,4) => D-Mannose + Mannobiose (beta-1,4)  (cytosol)

4. Mannase
   H2O + Mannobiose (beta-1,4) => 2 D-Mannose  (cytosol)